Lactobacillus paracollinoides strain TMW 1.1994 (Tjmoutinho/Lactobacillus): genome-scale metabolic model of Secundilactobacillus paracollinoides
File 240427.20.xml in the GitHub repository Tjmoutinho/Lactobacillus.

The model has 1313 reactions, 1379 metabolites and 733 genes. Metabolites by compartment: cytosol 1278, extracellular 101.
The model file names no subsystems; reactions are grouped by the subsystem or pathway that their identifiers have in BiGG, VMH, KEGG or MetaCyc, so a group may be only a fragment of its pathway.

Subsystems (reactions, genes):
- Reactions with no subsystem: 377, 253
- Transport: 108, 110
- Exchange and demand reactions: 102, 0
- Purine metabolism: 52, 51
- Pyrimidine metabolism: 43, 44
- Porphyrin and chlorophyll metabolism: 31, 16
- Fatty acid biosynthesis: 26, 7
- Arginine and proline metabolism: 25, 27
- Glycine, serine and threonine metabolism: 23, 42
- Glycolysis / Gluconeogenesis: 21, 42
- Pentose phosphate pathway: 18, 27
- Cysteine and methionine metabolism: 17, 23
- Galactose metabolism: 15, 12
- Alanine, aspartate and glutamate metabolism: 14, 23
- Folate biosynthesis: 13, 10
- Fatty acid elongation: 13, 6
- Histidine metabolism: 13, 14
- Phenylalanine, tyrosine and tryptophan biosynthesis: 13, 18
- Amino sugar and nucleotide sugar metabolism: 13, 11
- Ubiquinone and other terpenoid-quinone biosynthesis: 13, 16
- Pantothenate and CoA biosynthesis: 12, 11
- Glyoxylate and dicarboxylate metabolism: 12, 12
- Nicotinate and nicotinamide metabolism: 12, 15
- Pentose and glucuronate interconversions: 11, 25
- One carbon pool by folate: 11, 8
- Pyruvate metabolism: 10, 19
- Terpenoid backbone biosynthesis: 10, 9
- Glycerophospholipid metabolism: 9, 11
- Vitamin B6 metabolism: 9, 7
- Starch and sucrose metabolism: 8, 15
- Propanoate metabolism: 8, 15
- Primary bile acid biosynthesis: 8, 9
- Riboflavin metabolism: 8, 7
- Peptidoglycan biosynthesis: 7, 5
- Lysine biosynthesis: 7, 4
- Thiamine metabolism: 7, 8
- Valine, leucine and isoleucine biosynthesis: 7, 6
- Naphthalene degradation: 7, 9
- Glutathione metabolism: 6, 8
- Benzoate degradation: 6, 8
- Citrate cycle (TCA cycle): 6, 5
- Phenylalanine metabolism: 6, 9
- Anthocyanin biosynthesis: 6, 1
- Valine, leucine and isoleucine degradation: 6, 8
- Glycerolipid metabolism: 5, 14
- Butanoate metabolism: 5, 4
- Limonene and pinene degradation: 4, 3
- Ether lipid metabolism: 4, 2
- Methane metabolism: 4, 7
- Phenylpropanoid biosynthesis: 4, 1
- beta-Alanine metabolism: 4, 6
- Fructose and mannose metabolism: 4, 4
- Streptomycin biosynthesis: 4, 6
- Atrazine degradation: 4, 4
- Geraniol degradation: 4, 6
- Retinol metabolism: 4, 9
- D-Glutamine and D-glutamate metabolism: 4, 5
- Lysine degradation: 4, 3
- alpha-Linolenic acid metabolism: 3, 5
- Taurine and hypotaurine metabolism: 3, 7
- Inositol phosphate metabolism: 3, 2
- Fatty Acid Degradation: 3, 14
- Tyrosine metabolism: 3, 12
- Polycyclic aromatic hydrocarbon degradation: 3, 2
- Drug metabolism - cytochrome P450: 3, 8
- Carbon fixation in photosynthetic organisms: 3, 6
- Tryptophan metabolism: 3, 2
- Xylene degradation: 3, 2
- Phosphonate and phosphinate metabolism: 2, 3
- Ascorbate and aldarate metabolism: 2, 2
- Steroid biosynthesis: 2, 1
- Sphingolipid metabolism: 2, 2
- Aminobenzoate degradation: 2, 2
- Arachidonic acid metabolism: 2, 1
- superpathway of chorismate metabolism: 2, 2
- Chloroalkane and chloroalkene degradation: 2, 8
- adenosylcobalamin biosynthesis II (aerobic): 2, 1
- D-Alanine metabolism: 2, 2
- Carotenoid biosynthesis: 2, 2
- Zeatin biosynthesis: 2, 1
- long-chain fatty acid activation: 2, 1
- Drug metabolism - other enzymes: 2, 4
- S-adenosyl-L-methionine cycle I: 1, 2
- superpathway of purines degradation in plants: 1, 1
- homospermidine biosynthesis: 1, 1
- Ethylbenzene degradation: 1, 1
- (aminomethyl)phosphonate degradation: 1, 1
- Tropane, piperidine and pyridine alkaloid biosynthesis: 1, 1
- iron reduction and absorption: 1, 1
- 2-deoxy-D-glucose 6-phosphate degradation: 1, 2
- pyruvate fermentation to opines: 1, 1
- L-proline biosynthesis II (from arginine): 1, 1
- poly(ribitol phosphate) wall teichoic acid biosynthesis I (B. subtilis): 1, 1
- fructan biosynthesis: 1, 2
- glycerol degradation I: 1, 5
- citrate lyase activation: 1, 1
- Clavulanic acid biosynthesis: 1, 2
- acetyl-CoA fermentation to butanoate II: 1, 4
- Synthesis and degradation of ketone bodies: 1, 1
- 1,3-propanediol biosynthesis (engineered): 1, 2
- Lipoic acid metabolism: 1, 4
- DDT degradation: 1, 1
- Selenocompound metabolism: 1, 2
- Flavone and flavonol biosynthesis: 1, 1
- rubber biosynthesis: 1, 1
- Nitrogen metabolism: 1, 1
- sophoraflavanone G biosynthesis: 1, 1
- heterolactic fermentation: 1, 2
- ATP biosynthesis: 1, 5
- Dioxin degradation: 1, 1
- Lipopolysaccharide biosynthesis: 1, 1
- superpathway of methylglyoxal degradation: 1, 4
- dibenzothiophene desulfurization: 1, 2
- Toluene degradation: 1, 5
- Cyanoamino acid metabolism: 1, 1
- aerobic respiration I (cytochrome c): 1, 1
- Metabolism of xenobiotics by cytochrome P450: 1, 8
- Glycosphingolipid biosynthesis - ganglio series: 1, 1
- L-methionine salvage from L-homocysteine: 1, 2
- L-lysine biosynthesis V: 1, 1
- Sesquiterpenoid and triterpenoid biosynthesis: 1, 1
- Carbon fixation pathways in prokaryotes: 1, 1
- Styrene degradation: 1, 1
- C5-Branched dibasic acid metabolism: 1, 1
- sedoheptulose bisphosphate bypass: 1, 2
- pentose phosphate pathway (oxidative branch) I: 1, 1
- superpathway of pentose and pentitol degradation: 1, 1
- L-isoleucine degradation I: 1, 0
- enterobacterial common antigen biosynthesis: 1, 0
- L-leucine degradation I: 1, 0

Biomass reaction GramPositiveBiomass auto biomass: 41.2914 ATP + 0.00793966 NAD + 0.00793966 NADP + 0.00793966 CoA + 0.00793966 FAD + 0.00793966 Pyridoxal phosphate + 0.00793966 S-Adenosyl-L-methionine + 0.261005 L-Glutamate + 0.00793966 Heme + 0.00793966 Mn2+ + 0.409331 Glycine + 0.00793966 Zn2+ + 0.267561 L-Alanine + 0.0424026 GTP + 0.323695 L-Lysine + 0.148326 L-Aspartate + 0.00793966 GSH + 0.00793966 Sulfate + 0.193398 L-Arginine + 0.0261242 CTP + 0.261005 L-Glutamine + 0.216753 L-Serine + 0.00793966 TPP + 0.00793966 Cu2+ + 0.113498 L-Methionine + 0.0282247 UTP + 0.00793966 Ca2+ + 0.0544956 L-Tryptophan + 0.176189 L-Phenylalanine + 41.257 H+ + 0.11104 L-Tyrosine + 0.056954 L-Cysteine + 0.00793966 Tetrahydrofolate + 0.00793966 Cl- + 0.34746 L-Leucine + 0.0142998 dATP + 0.00793966 Putrescine + 0.0819482 L-Histidine + 0.161028 L-Proline + 0.148326 L-Asparagine + 0.00793966 Co2+ + 0.307716 L-Valine + 0.186842 L-Threonine + 0.00793966 Calomide + 0.00793966 10-Formyltetrahydrofolate + 0.00793966 K+ + 0.00793966 Riboflavin + 0.0125745 dGTP + 0.00793966 Mg + 0.00793966 Spermidine + 0.270429 L-Isoleucine + 0.00793966 5-Methyltetrahydrofolate + 0.0125745 dCTP + 0.0142998 TTP + 0.00793966 Siroheme + 0.00180606 Bactoprenyl diphosphate + 0.00793966 Fe2+ + 0.00793966 fe3 + 0.00180606 tcam + 0.00793966 ACP + 0.00793966 2-Demethylmenaquinone 8 + 0.00793966 Menaquinone 8 + 0.00858713 phosphatidylethanolamine dioctadecanoyl + 0.00858713 Phosphatidylglycerol dioctadecanoyl + 0.00793966 Ubiquinone-8 + 0.00180606 Peptidoglycan polymer (n subunits) + 0.00180606 glycerol teichoic acid (n=45), linked, unsubstituted + 0.00180606 glycerol teichoic acid (n=45), linked, D-ala substituted + 0.00180606 glycerol teichoic acid (n=45), linked, glucose substituted + 0.00858713 Diisoheptadecanoylphosphatidylethanolamine + 0.00858713 Dianteisoheptadecanoylphosphatidylethanolamine + 0.00858713 Diisoheptadecanoylphosphatidylglycerol + 0.00858713 Dianteisoheptadecanoylphosphatidylglycerol + 0.00180606 Stearoyllipoteichoic acid (n=24), linked, unsubstituted + 0.00180606 Isoheptadecanoyllipoteichoic acid (n=24), linked, unsubstituted + 0.00180606 Anteisoheptadecanoyllipoteichoic acid (n=24), linked, unsubstituted + 0.00180606 Stearoyllipoteichoic acid (n=24), linked, glucose substituted + 0.00180606 Isoheptadecanoyllipoteichoic acid (n=24), linked, glucose substituted + 0.00180606 Anteisoheptadecanoyllipoteichoic acid (n=24), linked, glucose substituted + 0.00180606 Stearoyllipoteichoic acid (n=24), linked, N-acetyl-D-glucosamine + 0.00180606 Isoheptadecanoyllipoteichoic acid (n=24), linked, N-acetyl-D-glucosamine + 0.00180606 Anteisoheptadecanoyllipoteichoic acid (n=24), linked, N-acetyl-D-glucosamine + 0.00180606 Stearoyllipoteichoic acid (n=24), linked, D-alanine substituted + 0.00180606 Isoheptadecanoyllipoteichoic acid (n=24), linked, D-alanine substituted + 0.00180606 Anteisoheptadecanoyllipoteichoic acid (n=24), linked, D-alanine substituted + 0.00858713 Stearoylcardiolipin (B. subtilis) + 0.00858713 Isoheptadecanoylcardiolipin (B. subtilis) + 0.00858713 Anteisoheptadecanoylcardiolipin (B. subtilis) + Protein biosynthesis + DNA replication + RNA transcription => 45.354 H2O + 41.257 ADP + 41.2491 Phosphate + 0.184895 PPi + 0.00793966 Dimethylbenzimidazole + 0.00793966 Cobinamide + Biomass + 0.00793966 apo-ACP + 0.00722423 Peptidoglycan polymer (n-1 subunits)